Generated by homology with MetaCyc database (JunGeng/Microbiota-D3): UDP-N-acetylmuramoyl-pentapeptide biosynthesis II (lysine-containing)
Organism: Hoylesella buccalis ATCC 35310
7 reactions and 8 genes.

1. glutamate racemase (GLUTRACE-RXN), EC 5.1.1.3
   L-glutamate <-> D-glutamate  (system)
   Genes: WP_004347623.1

2. UDP-N-acetylmuramoylalanine--D-glutamate ligase;UDP-N-acetylmuramoyl-L-alaninemdashD-glutamate ligase (UDP-NACMURALA-GLU-LIG-RXN), EC 6.3.2.9
   ATP + UDP-N-acetyl-alpha-D-muramoyl-L-alanine + D-glutamate -> ADP + H+ + phosphate + UDP-N-acetyl-alpha-D-muramoyl-L-alanyl-D-glutamate  (system)
   Genes: WP_004348983.1

3. UDP-N-acetylmuramoyl-L-alanyl-D-glutamate--L-lysine ligase;UDP-N-acetylmuramoyl-L-alanyl-D-glutamate--lysine ligase (6.3.2.7-RXN), EC 6.3.2.7
   ATP + L-lysine + UDP-N-acetyl-alpha-D-muramoyl-L-alanyl-D-glutamate -> ADP + UDP-N-acetyl-alpha-D-muramoyl-L-alanyl-gamma-D-glutamyl-L-lysine + H+ + phosphate  (system)
   Genes: WP_004348986.1

4. UDP-N-acetylmuramoyl-tripeptide--D-alanyl-D-alanine ligase (6.3.2.10-RXN), EC 6.3.2.10
   ATP + UDP-N-acetyl-alpha-D-muramoyl-L-alanyl-gamma-D-glutamyl-L-lysine + D-alanyl-D-alanine -> ADP + UDP-N-acetyl-alpha-D-muramoyl-L-alanyl-gamma-D-glutamyl-L-lysyl-D-alanyl-D-alanine + H+ + phosphate  (system)
   Genes: WP_004348598.1 or WP_004349020.1

5. UDP-N-acetylglucosamine 1-carboxyvinyltransferase;UDP-N-acetylglucosamine enolpyruvyl transferase (UDPNACETYLGLUCOSAMENOLPYRTRANS-RXN), EC 2.5.1.7
   phosphoenolpyruvate + UDP-N-acetyl-alpha-D-glucosamine -> phosphate + UDP-N-acetyl-alpha-D-glucosamine-enolpyruvate  (system)
   Genes: WP_004350884.1

6. UDP-N-acetylenolpyruvylglucosamine reductase;UDP-N-acetylenolpyruvoylglucosamine reductase (UDPNACETYLMURAMATEDEHYDROG-RXN), EC 1.3.1.98
   NADPH + H+ + UDP-N-acetyl-alpha-D-glucosamine-enolpyruvate -> NADP+ + UDP-N-acetyl-alpha-D-muramate  (system)
   Genes: WP_004348495.1

7. UDP-N-acetylmuramatemdashL-alanine ligase;UDP-N-acetylmuramate--L-alanine ligase;UDP-N-acetylmuramoyl--L-alanine ligase (UDP-NACMUR-ALA-LIG-RXN), EC 6.3.2.8
   ATP + L-alanine + UDP-N-acetyl-alpha-D-muramate -> ADP + UDP-N-acetyl-alpha-D-muramoyl-L-alanine + H+ + phosphate  (system)
   Genes: WP_004348978.1